One subsystem of Lactobacillus reuteri strain 111l (Tjmoutinho/Lactobacillus), a genome-scale metabolic model of Limosilactobacillus reuteri: 11 reactions and 7 genes.
The model file names no subsystems; reactions are grouped by the subsystem or pathway that their identifiers have in BiGG, VMH, KEGG or MetaCyc, so a group may be only a fragment of its pathway.

reaction | equation | compartment | EC | gene rule | PMID
ATP:pantothenate 4'-phosphotransferase | ATP + PAN ⇌ ADP + H+ + 4-phosphopantothenate | cytosol | 2.7.1.33 | 1598_._331_._peg_._496 or 1598_._331_._peg_._496 | -
(R)-4'-Phosphopantothenate:L-cysteine ligase | CTP + L-Cysteine + 4-phosphopantothenate → PPi + CMP + 2 H+ + (R)-4'-Phosphopantothenoyl-L-cysteine | cytosol | 6.3.2.5 | 1598_._331_._peg_._2170 | -
ATP:pantothenate 4'-phosphotransferase | ATP + N-Pantothenoylcysteine ⇌ ADP + H+ + (R)-4'-Phosphopantothenoyl-L-cysteine | cytosol | 2.7.1.33 | 1598_._331_._peg_._496 | -
N-[(R)-4'-Phosphopantothenoyl]-L-cysteine carboxy-lyase | H+ + (R)-4'-Phosphopantothenoyl-L-cysteine → CO2 + Phosphopantetheine | cytosol | 4.1.1.36 | 1598_._331_._peg_._2170 and 1598_._331_._peg_._2170 | -
ATP:pantetheine-4'-phosphate adenylyltransferase | ATP + Phosphopantetheine ⇌ PPi + Dephospho-CoA | cytosol | 2.7.7.3 | 1598_._331_._peg_._1441 | -
ATP:dephospho-CoA 3'-phosphotransferase | ATP + Dephospho-CoA → ADP + CoA + H+ | cytosol | 2.7.1.24 | 1598_._331_._peg_._1268 | -
ATP:pantothenate 4'-phosphotransferase | ATP + Pantetheine ⇌ ADP + H+ + Phosphopantetheine | cytosol | 2.7.1.33, 2.7.1.34 | 1598_._331_._peg_._496 | -
(R)-4'-Phosphopantothenate:L-cysteine ligase | ATP + L-Cysteine + 4-phosphopantothenate → PPi + AMP + 2 H+ + (R)-4'-Phosphopantothenoyl-L-cysteine | cytosol | 6.3.2.5, 6.3.2.51 | 1598_._331_._peg_._2170 | -
(R)-Pantoate:NADP+ 2-oxidoreductase | NADP + Pantoate ⇌ NADPH + H+ + 2-Dehydropantoate | cytosol | 1.1.1.169 | (1598_._331_._peg_._1080 or 1598_._331_._peg_._292) or (1598_._331_._peg_._1080 or 1598_._331_._peg_._292) | -
5,10-Methylenetetrahydrofolate:3-methyl-2-oxobutanoate hydroxymethyltransferase | H2O + 3-Methyl-2-oxobutanoate + 5-10-Methylenetetrahydrofolate ⇌ Tetrahydrofolate + 2-Dehydropantoate | cytosol | 2.1.2.11 | 1598_._331_._peg_._2040 | -
CoA:apo-[acyl-carrier-protein] pantetheinephosphotransferase | CoA + apo-ACP → Adenosine 3-5-bisphosphate + ACP | cytosol | 2.7.8.-, 2.7.8.7 | - | -

Subsystem: Pantothenate and CoA biosynthesis